One subsystem of panAtopobium_vaginae (korem-lab/pymgpipe), a genome-scale metabolic model of an organism or community that the file does not name: 3 reactions.

reaction | equation | compartment | EC | gene rule | PMID
Arogenate dehydrogenase (NAD+) | L-Arogenate + NAD+ <-> CO2 + NADH + L-tyrosine | cytosol | - | - | -
Arogenate dehydrogenase (NADP+) | L-Arogenate + NADP+ <-> CO2 + NADPH + L-tyrosine | cytosol | - | - | -
Tyrosine Transaminase | 2-Oxoglutarate + L-tyrosine <-> 3-(4-hydroxyphenyl)pyruvate + L-glutamate | cytosol | 2.6.1.1, 2.6.1.5, 2.6.1.57 | - | -

Subsystem: Tyrosine metabolism